muropeptide degradation in an organism or community that the file does not name
Subsystem of Rectum.out.p_ctg.gfa.seq.fa.len.linear.fa.bin.721 (ParkinsonLab/ChickenGIT_modeling), a genome-scale metabolic model of an organism or community that the file does not name. It holds 12 reactions and 3 genes.

1. L-cysteinylglycine dipeptidase, EC 3.4.11.1, 3.4.1.1
   H2O + Cys-Gly => Glycine + L-Cysteine  (cytosol)
   Genes: sequence_2_1001541_1002977 or sequence_2_334743_333565 or sequence_3_358653_360071

2. Nalpha-(beta-alanyl)-L-histidine hydrolase, EC 3.4.13.18
   H2O + Carnosine <=> beta-Alanine + L-Histidine  (cytosol)
   Genes: sequence_2_1001541_1002977 or sequence_3_358653_360071

3. alpha-Aminobutyryl histidine hydrolase, EC 3.4.13.18
   H2O + Homocarnosine <=> L-Histidine + GABA  (cytosol)
   Genes: sequence_2_1001541_1002977 or sequence_3_358653_360071

4. L-alanyl-gamma-L-glutamate peptidase, EC 3.4.13.18
   H2O + L-alanine-L-glutamate <=> L-Glutamate + L-Alanine  (cytosol)
   Genes: sequence_2_1001541_1002977 or sequence_3_358653_360071

5. aminopeptidase, EC 3.4.13.18
   H2O + ala-L-asp-L => L-Aspartate + L-Alanine  (cytosol)
   Genes: sequence_2_1001541_1002977 or sequence_3_358653_360071

6. aminopeptidase, EC 3.4.13.18
   H2O + Gly-Met => L-Methionine + Glycine  (cytosol)
   Genes: sequence_2_1001541_1002977 or sequence_3_358653_360071

7. aminopeptidase, EC 3.4.13.18
   H2O + gly-asp-L => L-Aspartate + Glycine  (cytosol)
   Genes: sequence_2_1001541_1002977 or sequence_3_358653_360071

8. aminopeptidase, EC 3.4.13.18
   H2O + Ala-Gln => L-Glutamine + L-Alanine  (cytosol)
   Genes: sequence_2_1001541_1002977 or sequence_3_358653_360071

9. aminopeptidase, EC 3.4.13.18
   H2O + L-alanylglycine => L-Alanine + Glycine  (cytosol)
   Genes: sequence_2_1001541_1002977 or sequence_3_358653_360071

10. aminopeptidase, EC 3.4.13.18
   H2O + Ala-His => L-Alanine + L-Histidine  (cytosol)
   Genes: sequence_2_1001541_1002977 or sequence_3_358653_360071

11. aminopeptidase, EC 3.4.13.18
   H2O + Ala-Leu => L-Alanine + L-Leucine  (cytosol)
   Genes: sequence_2_1001541_1002977 or sequence_3_358653_360071

12. aminopeptidase, EC 3.4.13.18
   H2O + Gly-Gln => L-Glutamine + Glycine  (cytosol)
   Genes: sequence_2_1001541_1002977 or sequence_3_358653_360071